RBA model of TFA model of The Consensus Genome-Scale Metabolic Model of Yeast (SchubertP/DeleteriousGenes): Reactions with no subsystem (part 9 of 103)
Organism: Saccharomyces cerevisiae S288C
8844 reactions and 1384 genes.

- ∆rG' for R_HMR_3075 ⇌ ∆rG' forward coupling for R_HMR_3075 in the cytoplasm. transformed Gibbs energy of reaction for HMR_3075, no gene assigned.
- 1000 flux forward coupling for R_HMR_3076 → 1000 ∆rG' forward coupling for R_HMR_3076 in the cytoplasm. forward use variable for HMR_3076, no gene assigned.
- ∆rG' for R_HMR_3076 ⇌ ∆rG' forward coupling for R_HMR_3076 in the cytoplasm. transformed Gibbs energy of reaction for HMR_3076, no gene assigned.
- 1000 flux forward coupling for R_HMR_3098 → 1000 ∆rG' forward coupling for R_HMR_3098 in the cytoplasm. forward use variable for HMR_3098, no gene assigned.
- ∆rG' for R_HMR_3098 ⇌ ∆rG' forward coupling for R_HMR_3098 in the cytoplasm. transformed Gibbs energy of reaction for HMR_3098, no gene assigned.
- 1000 flux forward coupling for R_HMR_3102 → 1000 ∆rG' forward coupling for R_HMR_3102 in the cytoplasm. forward use variable for HMR_3102, no gene assigned.
- ∆rG' for R_HMR_3102 ⇌ ∆rG' forward coupling for R_HMR_3102 in the cytoplasm. transformed Gibbs energy of reaction for HMR_3102, no gene assigned.
- 1000 flux reverse coupling for R_HOMtex → 1000 ∆rG' reverse coupling for R_HOMtex + simultaneous use for R_HOMtex in the cytoplasm. reverse use variable for HOMtex, no gene assigned.
- ∆rG' for R_HOMtex + ∆rG' reverse coupling for R_HOMtex ⇌ ∆rG' forward coupling for R_HOMtex in the cytoplasm. transformed Gibbs energy of reaction for HOMtex, no gene assigned.
- 1000 flux forward coupling for R_HOMtex → 1000 ∆rG' forward coupling for R_HOMtex + simultaneous use for R_HOMtex in the cytoplasm. forward use variable for HOMtex, no gene assigned.
- 1000 flux forward coupling for R_HSDxi → 1000 ∆rG' forward coupling for R_HSDxi in the cytoplasm. forward use variable for HSDxi, no gene assigned.
- ∆rG' for R_HSDxi ⇌ ∆rG' forward coupling for R_HSDxi in the cytoplasm. transformed Gibbs energy of reaction for HSDxi, no gene assigned.
- 1000 flux forward coupling for R_HSDy → 1000 ∆rG' forward coupling for R_HSDy in the cytoplasm. forward use variable for HSDy, no gene assigned.
- ∆rG' for R_HSDy ⇌ ∆rG' forward coupling for R_HSDy in the cytoplasm. transformed Gibbs energy of reaction for HSDy, no gene assigned.
- 1000 flux forward coupling for R_HSERTA → 1000 ∆rG' forward coupling for R_HSERTA in the cytoplasm. forward use variable for HSERTA, no gene assigned.
- ∆rG' for R_HSERTA ⇌ ∆rG' forward coupling for R_HSERTA in the cytoplasm. transformed Gibbs energy of reaction for HSERTA, no gene assigned.
- 1000 flux forward coupling for R_HSK → 1000 ∆rG' forward coupling for R_HSK in the cytoplasm. forward use variable for HSK, no gene assigned.
- ∆rG' for R_HSK ⇌ ∆rG' forward coupling for R_HSK in the cytoplasm. transformed Gibbs energy of reaction for HSK, no gene assigned.
- 1000 flux reverse coupling for R_HXAt2 → 1000 ∆rG' reverse coupling for R_HXAt2 + simultaneous use for R_HXAt2 in the cytoplasm. reverse use variable for HXAt2, no gene assigned.
- ∆rG' for R_HXAt2 + ∆rG' reverse coupling for R_HXAt2 ⇌ ∆rG' forward coupling for R_HXAt2 in the cytoplasm. transformed Gibbs energy of reaction for HXAt2, no gene assigned.
- 1000 flux forward coupling for R_HXAt2 → 1000 ∆rG' forward coupling for R_HXAt2 + simultaneous use for R_HXAt2 in the cytoplasm. forward use variable for HXAt2, no gene assigned.
- 1000 flux reverse coupling for R_HXAt3 → 1000 ∆rG' reverse coupling for R_HXAt3 + simultaneous use for R_HXAt3 in the cytoplasm. reverse use variable for HXAt3, no gene assigned.
- ∆rG' for R_HXAt3 + ∆rG' reverse coupling for R_HXAt3 ⇌ ∆rG' forward coupling for R_HXAt3 in the cytoplasm. transformed Gibbs energy of reaction for HXAt3, no gene assigned.
- 1000 flux forward coupling for R_HXAt3 → 1000 ∆rG' forward coupling for R_HXAt3 + simultaneous use for R_HXAt3 in the cytoplasm. forward use variable for HXAt3, no gene assigned.
- 1000 flux forward coupling for R_HXCOAx → 1000 ∆rG' forward coupling for R_HXCOAx in the cytoplasm. forward use variable for HXCOAx, no gene assigned.
- ∆rG' for R_HXCOAx ⇌ ∆rG' forward coupling for R_HXCOAx in the cytoplasm. transformed Gibbs energy of reaction for HXCOAx, no gene assigned.
- 1000 flux forward coupling for R_HXPRT → 1000 ∆rG' forward coupling for R_HXPRT in the cytoplasm. forward use variable for HXPRT, no gene assigned.
- ∆rG' for R_HXPRT ⇌ ∆rG' forward coupling for R_HXPRT in the cytoplasm. transformed Gibbs energy of reaction for HXPRT, no gene assigned.
- 1000 flux forward coupling for R_HYPOE → 1000 ∆rG' forward coupling for R_HYPOE in the cytoplasm. forward use variable for HYPOE, no gene assigned.
- ∆rG' for R_HYPOE ⇌ ∆rG' forward coupling for R_HYPOE in the cytoplasm. transformed Gibbs energy of reaction for HYPOE, no gene assigned.
- 1000 flux reverse coupling for R_HYXNt → 1000 ∆rG' reverse coupling for R_HYXNt + simultaneous use for R_HYXNt in the cytoplasm. reverse use variable for HYXNt, no gene assigned.
- ∆rG' for R_HYXNt + ∆rG' reverse coupling for R_HYXNt ⇌ ∆rG' forward coupling for R_HYXNt in the cytoplasm. transformed Gibbs energy of reaction for HYXNt, no gene assigned.
- 1000 flux forward coupling for R_HYXNt → 1000 ∆rG' forward coupling for R_HYXNt + simultaneous use for R_HYXNt in the cytoplasm. forward use variable for HYXNt, no gene assigned.
- 1000 flux forward coupling for R_Ht → 1000 ∆rG' forward coupling for R_Ht in the cytoplasm. forward use variable for Ht, no gene assigned.
- 1000 flux reverse coupling for R_Htg → 1000 ∆rG' reverse coupling for R_Htg + simultaneous use for R_Htg in the cytoplasm. reverse use variable for Htg, no gene assigned.
- ∆rG' for R_Htg + ∆rG' reverse coupling for R_Htg ⇌ ∆rG' forward coupling for R_Htg in the cytoplasm. transformed Gibbs energy of reaction for Htg, no gene assigned.
- 1000 flux forward coupling for R_Htg → 1000 ∆rG' forward coupling for R_Htg + simultaneous use for R_Htg in the cytoplasm. forward use variable for Htg, no gene assigned.
- 1000 flux forward coupling for R_Htm → 1000 ∆rG' forward coupling for R_Htm in the cytoplasm. forward use variable for Htm, no gene assigned.
- 1000 flux reverse coupling for R_Htr → 1000 ∆rG' reverse coupling for R_Htr + simultaneous use for R_Htr in the cytoplasm. reverse use variable for Htr, no gene assigned.
- ∆rG' for R_Htr + ∆rG' reverse coupling for R_Htr ⇌ ∆rG' forward coupling for R_Htr in the cytoplasm. transformed Gibbs energy of reaction for Htr, no gene assigned.
- 1000 flux forward coupling for R_Htr → 1000 ∆rG' forward coupling for R_Htr + simultaneous use for R_Htr in the cytoplasm. forward use variable for Htr, no gene assigned.
- 1000 flux reverse coupling for R_Htv → 1000 ∆rG' reverse coupling for R_Htv + simultaneous use for R_Htv in the cytoplasm. reverse use variable for Htv, no gene assigned.
- ∆rG' for R_Htv + ∆rG' reverse coupling for R_Htv ⇌ ∆rG' forward coupling for R_Htv in the cytoplasm. transformed Gibbs energy of reaction for Htv, no gene assigned.
- 1000 flux forward coupling for R_Htv → 1000 ∆rG' forward coupling for R_Htv + simultaneous use for R_Htv in the cytoplasm. forward use variable for Htv, no gene assigned.
- 1000 flux reverse coupling for R_Htx → 1000 ∆rG' reverse coupling for R_Htx + simultaneous use for R_Htx in the cytoplasm. reverse use variable for Htx, no gene assigned.
- ∆rG' for R_Htx + ∆rG' reverse coupling for R_Htx ⇌ ∆rG' forward coupling for R_Htx in the cytoplasm. transformed Gibbs energy of reaction for Htx, no gene assigned.
- 1000 flux forward coupling for R_Htx → 1000 ∆rG' forward coupling for R_Htx + simultaneous use for R_Htx in the cytoplasm. forward use variable for Htx, no gene assigned.
- 1000 flux forward coupling for R_IAMACt → 1000 ∆rG' forward coupling for R_IAMACt in the cytoplasm. forward use variable for IAMACt, no gene assigned.
- 1000 flux forward coupling for R_IBUTACt → 1000 ∆rG' forward coupling for R_IBUTACt in the cytoplasm. forward use variable for IBUTACt, no gene assigned.
- ∆rG' for R_IBUTACt ⇌ ∆rG' forward coupling for R_IBUTACt in the cytoplasm. transformed Gibbs energy of reaction for IBUTACt, no gene assigned.
- 1000 flux reverse coupling for R_IBUTOHt → 1000 ∆rG' reverse coupling for R_IBUTOHt + simultaneous use for R_IBUTOHt in the cytoplasm. reverse use variable for IBUTOHt, no gene assigned.
- ∆rG' for R_IBUTOHt + ∆rG' reverse coupling for R_IBUTOHt ⇌ ∆rG' forward coupling for R_IBUTOHt in the cytoplasm. transformed Gibbs energy of reaction for IBUTOHt, no gene assigned.
- 1000 flux forward coupling for R_IBUTOHt → 1000 ∆rG' forward coupling for R_IBUTOHt + simultaneous use for R_IBUTOHt in the cytoplasm. forward use variable for IBUTOHt, no gene assigned.
- 1000 flux reverse coupling for R_IBUTOHtm → 1000 ∆rG' reverse coupling for R_IBUTOHtm + simultaneous use for R_IBUTOHtm in the cytoplasm. reverse use variable for IBUTOHtm, no gene assigned.
- ∆rG' for R_IBUTOHtm + ∆rG' reverse coupling for R_IBUTOHtm ⇌ ∆rG' forward coupling for R_IBUTOHtm in the cytoplasm. transformed Gibbs energy of reaction for IBUTOHtm, no gene assigned.
- 1000 flux forward coupling for R_IBUTOHtm → 1000 ∆rG' forward coupling for R_IBUTOHtm + simultaneous use for R_IBUTOHtm in the cytoplasm. forward use variable for IBUTOHtm, no gene assigned.
- 1000 flux forward coupling for R_ICDHxm → 1000 ∆rG' forward coupling for R_ICDHxm in the cytoplasm. forward use variable for ICDHxm, no gene assigned.
- ∆rG' for R_ICDHxm ⇌ ∆rG' forward coupling for R_ICDHxm in the cytoplasm. transformed Gibbs energy of reaction for ICDHxm, no gene assigned.
- 1000 flux forward coupling for R_ICDHym → 1000 ∆rG' forward coupling for R_ICDHym in the cytoplasm. forward use variable for ICDHym, no gene assigned.
- ∆rG' for R_ICDHym ⇌ ∆rG' forward coupling for R_ICDHym in the cytoplasm. transformed Gibbs energy of reaction for ICDHym, no gene assigned.
- 1000 flux forward coupling for R_ICDHyp → 1000 ∆rG' forward coupling for R_ICDHyp in the cytoplasm. forward use variable for ICDHyp, no gene assigned.
- ∆rG' for R_ICDHyp ⇌ ∆rG' forward coupling for R_ICDHyp in the cytoplasm. transformed Gibbs energy of reaction for ICDHyp, no gene assigned.
- 1000 flux reverse coupling for R_ICDHyr → 1000 ∆rG' reverse coupling for R_ICDHyr + simultaneous use for R_ICDHyr in the cytoplasm. reverse use variable for ICDHyr, no gene assigned.
- ∆rG' for R_ICDHyr + ∆rG' reverse coupling for R_ICDHyr ⇌ ∆rG' forward coupling for R_ICDHyr in the cytoplasm. transformed Gibbs energy of reaction for ICDHyr, no gene assigned.
- 1000 flux forward coupling for R_ICDHyr → 1000 ∆rG' forward coupling for R_ICDHyr + simultaneous use for R_ICDHyr in the cytoplasm. forward use variable for ICDHyr, no gene assigned.
- 1000 flux forward coupling for R_ICL → 1000 ∆rG' forward coupling for R_ICL in the cytoplasm. forward use variable for ICL, no gene assigned.
- ∆rG' for R_ICL ⇌ ∆rG' forward coupling for R_ICL in the cytoplasm. transformed Gibbs energy of reaction for ICL, no gene assigned.
- 1000 flux forward coupling for R_IDPA → 1000 ∆rG' forward coupling for R_IDPA in the cytoplasm. forward use variable for IDPA, no gene assigned.
- ∆rG' for R_IDPA ⇌ ∆rG' forward coupling for R_IDPA in the cytoplasm. transformed Gibbs energy of reaction for IDPA, no gene assigned.
- 1000 flux forward coupling for R_IGPS → 1000 ∆rG' forward coupling for R_IGPS in the cytoplasm. forward use variable for IGPS, no gene assigned.
- ∆rG' for R_IGPS ⇌ ∆rG' forward coupling for R_IGPS in the cytoplasm. transformed Gibbs energy of reaction for IGPS, no gene assigned.
- 1000 flux reverse coupling for R_ILETA → 1000 ∆rG' reverse coupling for R_ILETA + simultaneous use for R_ILETA in the cytoplasm. reverse use variable for ILETA, no gene assigned.
- ∆rG' for R_ILETA + ∆rG' reverse coupling for R_ILETA ⇌ ∆rG' forward coupling for R_ILETA in the cytoplasm. transformed Gibbs energy of reaction for ILETA, no gene assigned.
- 1000 flux forward coupling for R_ILETA → 1000 ∆rG' forward coupling for R_ILETA + simultaneous use for R_ILETA in the cytoplasm. forward use variable for ILETA, no gene assigned.
- 1000 flux reverse coupling for R_ILETAm → 1000 ∆rG' reverse coupling for R_ILETAm + simultaneous use for R_ILETAm in the cytoplasm. reverse use variable for ILETAm, no gene assigned.
- ∆rG' for R_ILETAm + ∆rG' reverse coupling for R_ILETAm ⇌ ∆rG' forward coupling for R_ILETAm in the cytoplasm. transformed Gibbs energy of reaction for ILETAm, no gene assigned.
- 1000 flux forward coupling for R_ILETAm → 1000 ∆rG' forward coupling for R_ILETAm + simultaneous use for R_ILETAm in the cytoplasm. forward use variable for ILETAm, no gene assigned.
- 1000 flux forward coupling for R_ILEt2r → 1000 ∆rG' forward coupling for R_ILEt2r in the cytoplasm. forward use variable for ILEt2r, no gene assigned.
- 1000 flux forward coupling for R_ILEt6 → 1000 ∆rG' forward coupling for R_ILEt6 in the cytoplasm. forward use variable for ILEt6, no gene assigned.
- ∆rG' for R_ILEt6 ⇌ ∆rG' forward coupling for R_ILEt6 in the cytoplasm. transformed Gibbs energy of reaction for ILEt6, no gene assigned.
- 1000 flux forward coupling for R_ILEt7 → 1000 ∆rG' forward coupling for R_ILEt7 in the cytoplasm. forward use variable for ILEt7, no gene assigned.
- ∆rG' for R_ILEt7 ⇌ ∆rG' forward coupling for R_ILEt7 in the cytoplasm. transformed Gibbs energy of reaction for ILEt7, no gene assigned.
- 1000 flux forward coupling for R_ILEtm → 1000 ∆rG' forward coupling for R_ILEtm in the cytoplasm. forward use variable for ILEtm, no gene assigned.
- ∆rG' for R_ILEtm ⇌ ∆rG' forward coupling for R_ILEtm in the cytoplasm. transformed Gibbs energy of reaction for ILEtm, no gene assigned.
- 1000 flux forward coupling for R_IMPD → 1000 ∆rG' forward coupling for R_IMPD in the cytoplasm. forward use variable for IMPD, no gene assigned.
- ∆rG' for R_IMPD ⇌ ∆rG' forward coupling for R_IMPD in the cytoplasm. transformed Gibbs energy of reaction for IMPD, no gene assigned.
- 1000 flux reverse coupling for R_IND3ACtm → 1000 ∆rG' reverse coupling for R_IND3ACtm + simultaneous use for R_IND3ACtm in the cytoplasm. reverse use variable for IND3ACtm, no gene assigned.
- ∆rG' for R_IND3ACtm + ∆rG' reverse coupling for R_IND3ACtm ⇌ ∆rG' forward coupling for R_IND3ACtm in the cytoplasm. transformed Gibbs energy of reaction for IND3ACtm, no gene assigned.
- 1000 flux forward coupling for R_IND3ACtm → 1000 ∆rG' forward coupling for R_IND3ACtm + simultaneous use for R_IND3ACtm in the cytoplasm. forward use variable for IND3ACtm, no gene assigned.
- 1000 flux reverse coupling for R_IND3ETHt → 1000 ∆rG' reverse coupling for R_IND3ETHt + simultaneous use for R_IND3ETHt in the cytoplasm. reverse use variable for IND3ETHt, no gene assigned.
- ∆rG' for R_IND3ETHt + ∆rG' reverse coupling for R_IND3ETHt ⇌ ∆rG' forward coupling for R_IND3ETHt in the cytoplasm. transformed Gibbs energy of reaction for IND3ETHt, no gene assigned.
- 1000 flux forward coupling for R_IND3ETHt → 1000 ∆rG' forward coupling for R_IND3ETHt + simultaneous use for R_IND3ETHt in the cytoplasm. forward use variable for IND3ETHt, no gene assigned.
- 1000 flux reverse coupling for R_IND3ETHtm → 1000 ∆rG' reverse coupling for R_IND3ETHtm + simultaneous use for R_IND3ETHtm in the cytoplasm. reverse use variable for IND3ETHtm, no gene assigned.
- ∆rG' for R_IND3ETHtm + ∆rG' reverse coupling for R_IND3ETHtm ⇌ ∆rG' forward coupling for R_IND3ETHtm in the cytoplasm. transformed Gibbs energy of reaction for IND3ETHtm, no gene assigned.
- 1000 flux forward coupling for R_IND3ETHtm → 1000 ∆rG' forward coupling for R_IND3ETHtm + simultaneous use for R_IND3ETHtm in the cytoplasm. forward use variable for IND3ETHtm, no gene assigned.
- 1000 flux forward coupling for R_INSK → 1000 ∆rG' forward coupling for R_INSK in the cytoplasm. forward use variable for INSK, no gene assigned.
- ∆rG' for R_INSK ⇌ ∆rG' forward coupling for R_INSK in the cytoplasm. transformed Gibbs energy of reaction for INSK, no gene assigned.
- 1000 flux forward coupling for R_INSTt2 → 1000 ∆rG' forward coupling for R_INSTt2 in the cytoplasm. forward use variable for INSTt2, no gene assigned.
- 1000 flux forward coupling for R_INSt → 1000 ∆rG' forward coupling for R_INSt in the cytoplasm. forward use variable for INSt, no gene assigned.
- 1000 flux reverse coupling for R_IPDPtm → 1000 ∆rG' reverse coupling for R_IPDPtm + simultaneous use for R_IPDPtm in the cytoplasm. reverse use variable for IPDPtm, no gene assigned.
- ∆rG' for R_IPDPtm + ∆rG' reverse coupling for R_IPDPtm ⇌ ∆rG' forward coupling for R_IPDPtm in the cytoplasm. transformed Gibbs energy of reaction for IPDPtm, no gene assigned.
- 1000 flux forward coupling for R_IPDPtm → 1000 ∆rG' forward coupling for R_IPDPtm + simultaneous use for R_IPDPtm in the cytoplasm. forward use variable for IPDPtm, no gene assigned.
- 1000 flux forward coupling for R_IPMD → 1000 ∆rG' forward coupling for R_IPMD in the cytoplasm. forward use variable for IPMD, no gene assigned.
- ∆rG' for R_IPMD ⇌ ∆rG' forward coupling for R_IPMD in the cytoplasm. transformed Gibbs energy of reaction for IPMD, no gene assigned.
- 1000 flux reverse coupling for R_IPPMIa → 1000 ∆rG' reverse coupling for R_IPPMIa + simultaneous use for R_IPPMIa in the cytoplasm. reverse use variable for IPPMIa, no gene assigned.
- ∆rG' for R_IPPMIa + ∆rG' reverse coupling for R_IPPMIa ⇌ ∆rG' forward coupling for R_IPPMIa in the cytoplasm. transformed Gibbs energy of reaction for IPPMIa, no gene assigned.
- 1000 flux forward coupling for R_IPPMIa → 1000 ∆rG' forward coupling for R_IPPMIa + simultaneous use for R_IPPMIa in the cytoplasm. forward use variable for IPPMIa, no gene assigned.
- 1000 flux reverse coupling for R_IPPMIb → 1000 ∆rG' reverse coupling for R_IPPMIb + simultaneous use for R_IPPMIb in the cytoplasm. reverse use variable for IPPMIb, no gene assigned.
- ∆rG' for R_IPPMIb + ∆rG' reverse coupling for R_IPPMIb ⇌ ∆rG' forward coupling for R_IPPMIb in the cytoplasm. transformed Gibbs energy of reaction for IPPMIb, no gene assigned.
- 1000 flux forward coupling for R_IPPMIb → 1000 ∆rG' forward coupling for R_IPPMIb + simultaneous use for R_IPPMIb in the cytoplasm. forward use variable for IPPMIb, no gene assigned.
- 1000 flux forward coupling for R_IPPS → 1000 ∆rG' forward coupling for R_IPPS in the cytoplasm. forward use variable for IPPS, no gene assigned.
- ∆rG' for R_IPPS ⇌ ∆rG' forward coupling for R_IPPS in the cytoplasm. transformed Gibbs energy of reaction for IPPS, no gene assigned.
- 1000 flux forward coupling for R_IPPSm → 1000 ∆rG' forward coupling for R_IPPSm in the cytoplasm. forward use variable for IPPSm, no gene assigned.
- ∆rG' for R_IPPSm ⇌ ∆rG' forward coupling for R_IPPSm in the cytoplasm. transformed Gibbs energy of reaction for IPPSm, no gene assigned.
- 1000 flux reverse coupling for R_ITCOALm → 1000 ∆rG' reverse coupling for R_ITCOALm + simultaneous use for R_ITCOALm in the cytoplasm. reverse use variable for ITCOALm, no gene assigned.
- ∆rG' for R_ITCOALm + ∆rG' reverse coupling for R_ITCOALm ⇌ ∆rG' forward coupling for R_ITCOALm in the cytoplasm. transformed Gibbs energy of reaction for ITCOALm, no gene assigned.
- 1000 flux forward coupling for R_ITCOALm → 1000 ∆rG' forward coupling for R_ITCOALm + simultaneous use for R_ITCOALm in the cytoplasm. forward use variable for ITCOALm, no gene assigned.
- 1000 flux forward coupling for R_KYN → 1000 ∆rG' forward coupling for R_KYN in the cytoplasm. forward use variable for KYN, no gene assigned.
- ∆rG' for R_KYN ⇌ ∆rG' forward coupling for R_KYN in the cytoplasm. transformed Gibbs energy of reaction for KYN, no gene assigned.
- 1000 flux forward coupling for R_KYN3OX → 1000 ∆rG' forward coupling for R_KYN3OX in the cytoplasm. forward use variable for KYN3OX, no gene assigned.
- ∆rG' for R_KYN3OX ⇌ ∆rG' forward coupling for R_KYN3OX in the cytoplasm. transformed Gibbs energy of reaction for KYN3OX, no gene assigned.
- 1000 flux forward coupling for R_LALDO3 → 1000 ∆rG' forward coupling for R_LALDO3 in the cytoplasm. forward use variable for LALDO3, no gene assigned.
- ∆rG' for R_LALDO3 ⇌ ∆rG' forward coupling for R_LALDO3 in the cytoplasm. transformed Gibbs energy of reaction for LALDO3, no gene assigned.
- 1000 flux reverse coupling for R_LANOSTt → 1000 ∆rG' reverse coupling for R_LANOSTt + simultaneous use for R_LANOSTt in the cytoplasm. reverse use variable for LANOSTt, no gene assigned.
- ∆rG' for R_LANOSTt + ∆rG' reverse coupling for R_LANOSTt ⇌ ∆rG' forward coupling for R_LANOSTt in the cytoplasm. transformed Gibbs energy of reaction for LANOSTt, no gene assigned.
- 1000 flux forward coupling for R_LANOSTt → 1000 ∆rG' forward coupling for R_LANOSTt + simultaneous use for R_LANOSTt in the cytoplasm. forward use variable for LANOSTt, no gene assigned.
- 1000 flux forward coupling for R_LCADi → 1000 ∆rG' forward coupling for R_LCADi in the cytoplasm. forward use variable for LCADi, no gene assigned.
- ∆rG' for R_LCADi ⇌ ∆rG' forward coupling for R_LCADi in the cytoplasm. transformed Gibbs energy of reaction for LCADi, no gene assigned.
- 1000 flux forward coupling for R_LCYSTintv → 1000 ∆rG' forward coupling for R_LCYSTintv in the cytoplasm. forward use variable for LCYSTintv, no gene assigned.
- 1000 flux reverse coupling for R_LEUTA → 1000 ∆rG' reverse coupling for R_LEUTA + simultaneous use for R_LEUTA in the cytoplasm. reverse use variable for LEUTA, no gene assigned.
- ∆rG' for R_LEUTA + ∆rG' reverse coupling for R_LEUTA ⇌ ∆rG' forward coupling for R_LEUTA in the cytoplasm. transformed Gibbs energy of reaction for LEUTA, no gene assigned.
- 1000 flux forward coupling for R_LEUTA → 1000 ∆rG' forward coupling for R_LEUTA + simultaneous use for R_LEUTA in the cytoplasm. forward use variable for LEUTA, no gene assigned.
- 1000 flux reverse coupling for R_LEUTAm → 1000 ∆rG' reverse coupling for R_LEUTAm + simultaneous use for R_LEUTAm in the cytoplasm. reverse use variable for LEUTAm, no gene assigned.
- ∆rG' for R_LEUTAm + ∆rG' reverse coupling for R_LEUTAm ⇌ ∆rG' forward coupling for R_LEUTAm in the cytoplasm. transformed Gibbs energy of reaction for LEUTAm, no gene assigned.
- 1000 flux forward coupling for R_LEUTAm → 1000 ∆rG' forward coupling for R_LEUTAm + simultaneous use for R_LEUTAm in the cytoplasm. forward use variable for LEUTAm, no gene assigned.
- 1000 flux forward coupling for R_LEUt2r → 1000 ∆rG' forward coupling for R_LEUt2r in the cytoplasm. forward use variable for LEUt2r, no gene assigned.
- 1000 flux forward coupling for R_LEUt6 → 1000 ∆rG' forward coupling for R_LEUt6 in the cytoplasm. forward use variable for LEUt6, no gene assigned.
- ∆rG' for R_LEUt6 ⇌ ∆rG' forward coupling for R_LEUt6 in the cytoplasm. transformed Gibbs energy of reaction for LEUt6, no gene assigned.
- 1000 flux forward coupling for R_LEUt7 → 1000 ∆rG' forward coupling for R_LEUt7 in the cytoplasm. forward use variable for LEUt7, no gene assigned.
- ∆rG' for R_LEUt7 ⇌ ∆rG' forward coupling for R_LEUt7 in the cytoplasm. transformed Gibbs energy of reaction for LEUt7, no gene assigned.
- 1000 flux forward coupling for R_LGNCCOAtcx_1 → 1000 ∆rG' forward coupling for R_LGNCCOAtcx_1 in the cytoplasm. forward use variable for LGNCCOAtcx_1, no gene assigned.
- ∆rG' for R_LGNCCOAtcx_1 ⇌ ∆rG' forward coupling for R_LGNCCOAtcx_1 in the cytoplasm. transformed Gibbs energy of reaction for LGNCCOAtcx_1, no gene assigned.
- 1000 flux forward coupling for R_LGTHL → 1000 ∆rG' forward coupling for R_LGTHL in the cytoplasm. forward use variable for LGTHL, no gene assigned.
- ∆rG' for R_LGTHL ⇌ ∆rG' forward coupling for R_LGTHL in the cytoplasm. transformed Gibbs energy of reaction for LGTHL, no gene assigned.
- 1000 flux forward coupling for R_LNS14DM → 1000 ∆rG' forward coupling for R_LNS14DM in the cytoplasm. forward use variable for LNS14DM, no gene assigned.
- ∆rG' for R_LNS14DM ⇌ ∆rG' forward coupling for R_LNS14DM in the cytoplasm. transformed Gibbs energy of reaction for LNS14DM, no gene assigned.
- 1000 flux forward coupling for R_LNSTLS → 1000 ∆rG' forward coupling for R_LNSTLS in the cytoplasm. forward use variable for LNSTLS, no gene assigned.
- ∆rG' for R_LNSTLS ⇌ ∆rG' forward coupling for R_LNSTLS in the cytoplasm. transformed Gibbs energy of reaction for LNSTLS, no gene assigned.
- 1000 flux forward coupling for R_LPAMt → 1000 ∆rG' forward coupling for R_LPAMt in the cytoplasm. forward use variable for LPAMt, no gene assigned.
- 1000 flux reverse coupling for R_LTA4H → 1000 ∆rG' reverse coupling for R_LTA4H + simultaneous use for R_LTA4H in the cytoplasm. reverse use variable for LTA4H, no gene assigned.
- ∆rG' for R_LTA4H + ∆rG' reverse coupling for R_LTA4H ⇌ ∆rG' forward coupling for R_LTA4H in the cytoplasm. transformed Gibbs energy of reaction for LTA4H, no gene assigned.
- 1000 flux forward coupling for R_LTA4H → 1000 ∆rG' forward coupling for R_LTA4H + simultaneous use for R_LTA4H in the cytoplasm. forward use variable for LTA4H, no gene assigned.
- 1000 flux forward coupling for R_LYSt2r → 1000 ∆rG' forward coupling for R_LYSt2r in the cytoplasm. forward use variable for LYSt2r, no gene assigned.
- 1000 flux forward coupling for R_LYSt6 → 1000 ∆rG' forward coupling for R_LYSt6 in the cytoplasm. forward use variable for LYSt6, no gene assigned.
- ∆rG' for R_LYSt6 ⇌ ∆rG' forward coupling for R_LYSt6 in the cytoplasm. transformed Gibbs energy of reaction for LYSt6, no gene assigned.
- 1000 flux forward coupling for R_LYStm → 1000 ∆rG' forward coupling for R_LYStm in the cytoplasm. forward use variable for LYStm, no gene assigned.
- ∆rG' for R_LYStm ⇌ ∆rG' forward coupling for R_LYStm in the cytoplasm. transformed Gibbs energy of reaction for LYStm, no gene assigned.
- 1000 flux forward coupling for R_L_LACt2r → 1000 ∆rG' forward coupling for R_L_LACt2r in the cytoplasm. forward use variable for L_LACt2r, no gene assigned.
- 1000 flux reverse coupling for R_L_LACtcm → 1000 ∆rG' reverse coupling for R_L_LACtcm + simultaneous use for R_L_LACtcm in the cytoplasm. reverse use variable for L_LACtcm, no gene assigned.
- ∆rG' for R_L_LACtcm + ∆rG' reverse coupling for R_L_LACtcm ⇌ ∆rG' forward coupling for R_L_LACtcm in the cytoplasm. transformed Gibbs energy of reaction for L_LACtcm, no gene assigned.
- 1000 flux forward coupling for R_L_LACtcm → 1000 ∆rG' forward coupling for R_L_LACtcm + simultaneous use for R_L_LACtcm in the cytoplasm. forward use variable for L_LACtcm, no gene assigned.
- 1000 flux forward coupling for R_MACACI → 1000 ∆rG' forward coupling for R_MACACI in the cytoplasm. forward use variable for MACACI, no gene assigned.
- ∆rG' for R_MACACI ⇌ ∆rG' forward coupling for R_MACACI in the cytoplasm. transformed Gibbs energy of reaction for MACACI, no gene assigned.
- 1000 flux reverse coupling for R_MALOAAtp → 1000 ∆rG' reverse coupling for R_MALOAAtp + simultaneous use for R_MALOAAtp in the cytoplasm. reverse use variable for MALOAAtp, no gene assigned.
- ∆rG' for R_MALOAAtp + ∆rG' reverse coupling for R_MALOAAtp ⇌ ∆rG' forward coupling for R_MALOAAtp in the cytoplasm. transformed Gibbs energy of reaction for MALOAAtp, no gene assigned.
- 1000 flux forward coupling for R_MALOAAtp → 1000 ∆rG' forward coupling for R_MALOAAtp + simultaneous use for R_MALOAAtp in the cytoplasm. forward use variable for MALOAAtp, no gene assigned.
- 1000 flux forward coupling for R_MALS → 1000 ∆rG' forward coupling for R_MALS in the cytoplasm. forward use variable for MALS, no gene assigned.
- ∆rG' for R_MALS ⇌ ∆rG' forward coupling for R_MALS in the cytoplasm. transformed Gibbs energy of reaction for MALS, no gene assigned.
- 1000 flux forward coupling for R_MALSp → 1000 ∆rG' forward coupling for R_MALSp in the cytoplasm. forward use variable for MALSp, no gene assigned.
- ∆rG' for R_MALSp ⇌ ∆rG' forward coupling for R_MALSp in the cytoplasm. transformed Gibbs energy of reaction for MALSp, no gene assigned.
- 1000 flux forward coupling for R_MALT → 1000 ∆rG' forward coupling for R_MALT in the cytoplasm. forward use variable for MALT, no gene assigned.
- ∆rG' for R_MALT ⇌ ∆rG' forward coupling for R_MALT in the cytoplasm. transformed Gibbs energy of reaction for MALT, no gene assigned.
- 1000 flux forward coupling for R_MALTt2 → 1000 ∆rG' forward coupling for R_MALTt2 in the cytoplasm. forward use variable for MALTt2, no gene assigned.
- 1000 flux reverse coupling for R_MALt → 1000 ∆rG' reverse coupling for R_MALt + simultaneous use for R_MALt in the cytoplasm. reverse use variable for MALt, no gene assigned.
- ∆rG' for R_MALt + ∆rG' reverse coupling for R_MALt ⇌ ∆rG' forward coupling for R_MALt in the cytoplasm. transformed Gibbs energy of reaction for MALt, no gene assigned.
- 1000 flux forward coupling for R_MALt → 1000 ∆rG' forward coupling for R_MALt + simultaneous use for R_MALt in the cytoplasm. forward use variable for MALt, no gene assigned.
- 1000 flux forward coupling for R_MALtm → 1000 ∆rG' forward coupling for R_MALtm in the cytoplasm. forward use variable for MALtm, no gene assigned.
- ∆rG' for R_MALtm ⇌ ∆rG' forward coupling for R_MALtm in the cytoplasm. transformed Gibbs energy of reaction for MALtm, no gene assigned.
- 1000 flux forward coupling for R_MAN1Pt6 → 1000 ∆rG' forward coupling for R_MAN1Pt6 in the cytoplasm. forward use variable for MAN1Pt6, no gene assigned.
- 1000 flux reverse coupling for R_MAN6PI → 1000 ∆rG' reverse coupling for R_MAN6PI + simultaneous use for R_MAN6PI in the cytoplasm. reverse use variable for MAN6PI, no gene assigned.
- ∆rG' for R_MAN6PI + ∆rG' reverse coupling for R_MAN6PI ⇌ ∆rG' forward coupling for R_MAN6PI in the cytoplasm. transformed Gibbs energy of reaction for MAN6PI, no gene assigned.
- 1000 flux forward coupling for R_MAN6PI → 1000 ∆rG' forward coupling for R_MAN6PI + simultaneous use for R_MAN6PI in the cytoplasm. forward use variable for MAN6PI, no gene assigned.
- 1000 flux forward coupling for R_MANt2 → 1000 ∆rG' forward coupling for R_MANt2 in the cytoplasm. forward use variable for MANt2, no gene assigned.
- 1000 flux forward coupling for R_MCITL2m → 1000 ∆rG' forward coupling for R_MCITL2m in the cytoplasm. forward use variable for MCITL2m, no gene assigned.
- ∆rG' for R_MCITL2m ⇌ ∆rG' forward coupling for R_MCITL2m in the cytoplasm. transformed Gibbs energy of reaction for MCITL2m, no gene assigned.
- 1000 flux forward coupling for R_MCITSm → 1000 ∆rG' forward coupling for R_MCITSm in the cytoplasm. forward use variable for MCITSm, no gene assigned.
- ∆rG' for R_MCITSm ⇌ ∆rG' forward coupling for R_MCITSm in the cytoplasm. transformed Gibbs energy of reaction for MCITSm, no gene assigned.
- 1000 flux reverse coupling for R_MDH → 1000 ∆rG' reverse coupling for R_MDH + simultaneous use for R_MDH in the cytoplasm. reverse use variable for MDH, no gene assigned.
- ∆rG' for R_MDH + ∆rG' reverse coupling for R_MDH ⇌ ∆rG' forward coupling for R_MDH in the cytoplasm. transformed Gibbs energy of reaction for MDH, no gene assigned.
- 1000 flux forward coupling for R_MDH → 1000 ∆rG' forward coupling for R_MDH + simultaneous use for R_MDH in the cytoplasm. forward use variable for MDH, no gene assigned.
- 1000 flux reverse coupling for R_MDHm → 1000 ∆rG' reverse coupling for R_MDHm + simultaneous use for R_MDHm in the cytoplasm. reverse use variable for MDHm, no gene assigned.
- ∆rG' for R_MDHm + ∆rG' reverse coupling for R_MDHm ⇌ ∆rG' forward coupling for R_MDHm in the cytoplasm. transformed Gibbs energy of reaction for MDHm, no gene assigned.
- 1000 flux forward coupling for R_MDHm → 1000 ∆rG' forward coupling for R_MDHm + simultaneous use for R_MDHm in the cytoplasm. forward use variable for MDHm, no gene assigned.
- 1000 flux reverse coupling for R_MDHp → 1000 ∆rG' reverse coupling for R_MDHp + simultaneous use for R_MDHp in the cytoplasm. reverse use variable for MDHp, no gene assigned.
- ∆rG' for R_MDHp + ∆rG' reverse coupling for R_MDHp ⇌ ∆rG' forward coupling for R_MDHp in the cytoplasm. transformed Gibbs energy of reaction for MDHp, no gene assigned.
- 1000 flux forward coupling for R_MDHp → 1000 ∆rG' forward coupling for R_MDHp + simultaneous use for R_MDHp in the cytoplasm. forward use variable for MDHp, no gene assigned.
- 1000 flux forward coupling for R_ME1m → 1000 ∆rG' forward coupling for R_ME1m in the cytoplasm. forward use variable for ME1m, no gene assigned.
- ∆rG' for R_ME1m ⇌ ∆rG' forward coupling for R_ME1m in the cytoplasm. transformed Gibbs energy of reaction for ME1m, no gene assigned.
- 1000 flux forward coupling for R_ME2m → 1000 ∆rG' forward coupling for R_ME2m in the cytoplasm. forward use variable for ME2m, no gene assigned.
- ∆rG' for R_ME2m ⇌ ∆rG' forward coupling for R_ME2m in the cytoplasm. transformed Gibbs energy of reaction for ME2m, no gene assigned.
- 1000 flux forward coupling for R_MEOHt2 → 1000 ∆rG' forward coupling for R_MEOHt2 in the cytoplasm. forward use variable for MEOHt2, no gene assigned.
- 1000 flux forward coupling for R_METAT → 1000 ∆rG' forward coupling for R_METAT in the cytoplasm. forward use variable for METAT, no gene assigned.
- ∆rG' for R_METAT ⇌ ∆rG' forward coupling for R_METAT in the cytoplasm. transformed Gibbs energy of reaction for METAT, no gene assigned.
- 1000 flux forward coupling for R_METB1 → 1000 ∆rG' forward coupling for R_METB1 in the cytoplasm. forward use variable for METB1, no gene assigned.
- ∆rG' for R_METB1 ⇌ ∆rG' forward coupling for R_METB1 in the cytoplasm. transformed Gibbs energy of reaction for METB1, no gene assigned.
- 1000 flux forward coupling for R_METS → 1000 ∆rG' forward coupling for R_METS in the cytoplasm. forward use variable for METS, no gene assigned.
- ∆rG' for R_METS ⇌ ∆rG' forward coupling for R_METS in the cytoplasm. transformed Gibbs energy of reaction for METS, no gene assigned.
- 1000 flux forward coupling for R_METt2r → 1000 ∆rG' forward coupling for R_METt2r in the cytoplasm. forward use variable for METt2r, no gene assigned.
- 1000 flux forward coupling for R_METtm → 1000 ∆rG' forward coupling for R_METtm in the cytoplasm. forward use variable for METtm, no gene assigned.
- ∆rG' for R_METtm ⇌ ∆rG' forward coupling for R_METtm in the cytoplasm. transformed Gibbs energy of reaction for METtm, no gene assigned.
- 1000 flux forward coupling for R_MEVK1 → 1000 ∆rG' forward coupling for R_MEVK1 in the cytoplasm. forward use variable for MEVK1, no gene assigned.
- ∆rG' for R_MEVK1 ⇌ ∆rG' forward coupling for R_MEVK1 in the cytoplasm. transformed Gibbs energy of reaction for MEVK1, no gene assigned.
- 1000 flux forward coupling for R_MEVK2 → 1000 ∆rG' forward coupling for R_MEVK2 in the cytoplasm. forward use variable for MEVK2, no gene assigned.
- ∆rG' for R_MEVK2 ⇌ ∆rG' forward coupling for R_MEVK2 in the cytoplasm. transformed Gibbs energy of reaction for MEVK2, no gene assigned.
- 1000 flux forward coupling for R_MEVK3 → 1000 ∆rG' forward coupling for R_MEVK3 in the cytoplasm. forward use variable for MEVK3, no gene assigned.
- ∆rG' for R_MEVK3 ⇌ ∆rG' forward coupling for R_MEVK3 in the cytoplasm. transformed Gibbs energy of reaction for MEVK3, no gene assigned.
- 1000 flux forward coupling for R_MEVK4 → 1000 ∆rG' forward coupling for R_MEVK4 in the cytoplasm. forward use variable for MEVK4, no gene assigned.
- ∆rG' for R_MEVK4 ⇌ ∆rG' forward coupling for R_MEVK4 in the cytoplasm. transformed Gibbs energy of reaction for MEVK4, no gene assigned.
- 1000 flux reverse coupling for R_MEV_Rt → 1000 ∆rG' reverse coupling for R_MEV_Rt + simultaneous use for R_MEV_Rt in the cytoplasm. reverse use variable for MEV_Rt, no gene assigned.
- ∆rG' for R_MEV_Rt + ∆rG' reverse coupling for R_MEV_Rt ⇌ ∆rG' forward coupling for R_MEV_Rt in the cytoplasm. transformed Gibbs energy of reaction for MEV_Rt, no gene assigned.
- 1000 flux forward coupling for R_MEV_Rt → 1000 ∆rG' forward coupling for R_MEV_Rt + simultaneous use for R_MEV_Rt in the cytoplasm. forward use variable for MEV_Rt, no gene assigned.
- 1000 flux forward coupling for R_MGSA → 1000 ∆rG' forward coupling for R_MGSA in the cytoplasm. forward use variable for MGSA, no gene assigned.
- ∆rG' for R_MGSA ⇌ ∆rG' forward coupling for R_MGSA in the cytoplasm. transformed Gibbs energy of reaction for MGSA, no gene assigned.
- 1000 flux forward coupling for R_MHPGLUT → 1000 ∆rG' forward coupling for R_MHPGLUT in the cytoplasm. forward use variable for MHPGLUT, no gene assigned.
- ∆rG' for R_MHPGLUT ⇌ ∆rG' forward coupling for R_MHPGLUT in the cytoplasm. transformed Gibbs energy of reaction for MHPGLUT, no gene assigned.
- 1000 flux forward coupling for R_MI1PP → 1000 ∆rG' forward coupling for R_MI1PP in the cytoplasm. forward use variable for MI1PP, no gene assigned.
- ∆rG' for R_MI1PP ⇌ ∆rG' forward coupling for R_MI1PP in the cytoplasm. transformed Gibbs energy of reaction for MI1PP, no gene assigned.
- 1000 flux forward coupling for R_MI1PS → 1000 ∆rG' forward coupling for R_MI1PS in the cytoplasm. forward use variable for MI1PS, no gene assigned.
- ∆rG' for R_MI1PS ⇌ ∆rG' forward coupling for R_MI1PS in the cytoplasm. transformed Gibbs energy of reaction for MI1PS, no gene assigned.
- 1000 flux reverse coupling for R_MINOHPtn → 1000 ∆rG' reverse coupling for R_MINOHPtn + simultaneous use for R_MINOHPtn in the cytoplasm. reverse use variable for MINOHPtn, no gene assigned.
- ∆rG' for R_MINOHPtn + ∆rG' reverse coupling for R_MINOHPtn ⇌ ∆rG' forward coupling for R_MINOHPtn in the cytoplasm. transformed Gibbs energy of reaction for MINOHPtn, no gene assigned.
- 1000 flux forward coupling for R_MINOHPtn → 1000 ∆rG' forward coupling for R_MINOHPtn + simultaneous use for R_MINOHPtn in the cytoplasm. forward use variable for MINOHPtn, no gene assigned.
- 1000 flux forward coupling for R_MMETt2 → 1000 ∆rG' forward coupling for R_MMETt2 in the cytoplasm. forward use variable for MMETt2, no gene assigned.
- 1000 flux forward coupling for R_MMSAD3 → 1000 ∆rG' forward coupling for R_MMSAD3 in the cytoplasm. forward use variable for MMSAD3, no gene assigned.